Cofactor and Prosthetic Group Metabolism in an organism or community that the file does not name
Subsystem of SRR9220801.asm1 (Gibbons-Lab/2021_microbiome_course_data), a genome-scale metabolic model of an organism or community that the file does not name. It holds 22 reactions and 28 genes.
The model file names no subsystems; reactions are grouped by the subsystem or pathway that their identifiers have in BiGG, VMH, KEGG or MetaCyc, so a group may be only a fragment of its pathway.

1. Alkaline phosphatase (Dihydroneopterin) (AKP1_2)
   2-Amino-4-hydroxy-6-(erythro-1,2,3-trihydroxypropyl)dihydropteridine triphosphate + 3 H2O => Dihydroneopterin + 2 H+ + 3 Phosphate  (cytosol)
   Genes: k141_273_35

2. GTP cyclohydrolase II (GTPCII_1)
   GTP + 3 H2O => 2 5 Diamino 6 hydroxy 4 5 phosphoribosylamino pyrimidine + Formate + 2 H+ + Diphosphate  (cytosol)
   Genes: k141_35_32

3. ATP:GTP 3'-diphosphotransferase (GTPDPK_1), EC 2.7.6.5
   ATP + GTP => AMP + Guanosine 3'-diphosphate 5'-triphosphate + H+  (cytosol)
   Genes: k141_319_47
   Rhea 22088, 22089; KEGG R00429; MetaNetX MNXR100457

4. Hydroxymethylpyrimidine kinase (ATP) (HMPK1_1)
   4-Amino-5-hydroxymethyl-2-methylpyrimidine + ATP => 4-Amino-2-methyl-5-phosphomethylpyrimidine + ADP + H+  (cytosol)
   Genes: k141_270_6

5. 6-hydroxymethyl-dihydropterin pyrophosphokinase (HPPK2_1)
   6-hydroxymethyl dihydropterin + ATP => 6-hydroxymethyl-dihydropterin pyrophosphate + AMP + H+  (cytosol)
   Genes: k141_33_9

6. Lipoate-ATP adenylate transferase (LIPATPT_2)
   ATP + H+ + Lipoate => Lipoyl-AMP + Diphosphate  (cytosol)
   Genes: k141_134_26

7. Nicotinamide ribonucleotide phosphohydrolase (NMNHYD_1)
   H2O + NMN => Phosphate + N Ribosylnicotinamide  (cytosol)
   Genes: k141_75_46

8. Purine-nucleoside phosphorylase (PNP_1)
   Phosphate + N Ribosylnicotinamide <=> Nicotinamide + Alpha-D-Ribose 1-phosphate + H+  (cytosol)
   Genes: k141_134_28

9. Nucleotide phosphatase (NP1_1)
   Nicotinate D-ribonucleoside + Phosphate <=> Nicotinate + Alpha-D-Ribose 1-phosphate + H+  (cytosol)
   Genes: k141_134_28

10. Pantothenate synthase (PANTS_1)
   Beta-Alanine + ATP + (R)-Pantoate => AMP + (R)-Pantothenate + Diphosphate + H+  (cytosol)
   Genes: k141_302_3

11. Phosphopantothenate-cysteine ligase (PPNCL2_1)
   D-4'-Phosphopantothenate + CTP + L-Cysteine => N-((R)-4-Phosphopantothenoyl)-L-cysteine + CMP + Diphosphate + H+  (cytosol)
   Genes: k141_319_35

12. Pyridoxal kinase (PYDXK_1)
   ATP + Pyridoxal => ADP + Pyridoxal 5'-phosphate + H+  (cytosol)
   Genes: k141_270_6

13. Riboflavin synthase (RBFSa_1)
   4-(1-D-Ribitylamino)-5-aminouracil + 3,4-dihydroxy-2-butanone 4-phosphate => 6,7-Dimethyl-8-(1-D-ribityl)lumazine + 2 H2O + Phosphate  (cytosol)
   Genes: k141_243_32

14. Staphyloferrin A Mediated Iron Acquisition (SMIA1)
   Fe2+ + Staphyloferrin A <=> Iron bound extracellular staphyloferrin A  (extracellular space)
   Genes: k141_216_38 and k141_216_40 and k141_35_50

15. Staphyloferrin B Mediated Iron Acquisition (SMIB1)
   Fe2+ + Staphyloferrin B <=> Iron bound extracellular staphyloferrin B  (extracellular space)
   Genes: k141_216_38 and k141_216_40 and k141_35_50

16. Superoxide dismutase (SPODM_1)
   2 Superoxide anion + 2 H+ => Hydrogen peroxide + O2  (cytosol)
   Genes: k141_75_9

17. Hydrogen peroxide reductase (thioredoxin) (THIORDXi), EC 1.11.1.15, 1.11.1.16
   Hydrogen peroxide + Reduced thioredoxin => 2 H2O + Oxidized thioredoxin  (cytosol)
   Genes: k141_216_22 or k141_76_127 or k141_98_16 or (k141_138_23 and k141_249_63) or (k141_138_23 and k141_287_16) or (k141_138_23 and k141_98_16) or (k141_216_22 and k141_76_127) or (k141_216_22 and k141_98_16) or (k141_216_21 and k141_216_22 and k141_249_63) or (k141_216_21 and k141_216_22 and k141_98_16)
   MetaNetX MNXR104815

18. Thiazole phosphate synthesis (THZPSN_1)
   ATP + L-Cysteine + 1-deoxy-D-xylulose 5-phosphate + L-Tyrosine => 4-Hydroxy-benzyl alcohol + 4-Methyl-5-(2-phosphoethyl)-thiazole + L-Alanine + AMP + CO2 + H2O + Diphosphate + H+  (cytosol)
   Genes: k141_249_9

19. Uroporphyrinogen methyltransferase (UPP3MT_3)
   2 S-Adenosyl-L-methionine + Uroporphyrinogen III => 2 S-Adenosyl-L-homocysteine + Dihydrosirohydrochlorin + H+  (cytosol)
   Genes: k141_222_31

20. Glycine-cleavage complex (GCCa_1)
   GcvH N6-(lipoyl)lysine + Glycine + H+ => CO2 + S-Aminomethyldihydrolipoylprotein (gcvH)  (cytosol)
   Genes: k141_90_22 and k141_90_23

21. Glycine cleavage complex (GCCb_1)
   S-Aminomethyldihydrolipoylprotein (gcvH) + 5,6,7,8-Tetrahydrofolate => Dihydrolipolprotein (gcvH) + 5,10-Methylenetetrahydrofolate + Ammonium  (cytosol)
   Genes: k141_90_21 and k141_90_22

22. Glycine-cleavage complex (GCCc_1)
   Dihydrolipolprotein (gcvH) + NAD+ <=> GcvH N6-(lipoyl)lysine + H+ + NADH  (cytosol)
   Genes: k141_302_21 and k141_90_22

Genes: k141_273_35, k141_90_22, k141_90_23, k141_90_21, k141_302_21, k141_35_32, k141_319_47, k141_270_6, k141_33_9, k141_134_26, k141_75_46, k141_134_28, k141_302_3, k141_319_35, k141_243_32, k141_216_38, k141_216_40, k141_35_50, k141_75_9, k141_216_22, k141_76_127, k141_98_16, k141_138_23, k141_249_63, k141_287_16, k141_216_21, k141_249_9, k141_222_31